One subsystem of 2702.94 (emmamglass/bacterialvaginosis_interactions), a genome-scale metabolic model of Gardnerella vaginalis: 21 reactions and 5 genes.
The model file names no subsystems; reactions are grouped by the subsystem or pathway that their identifiers have in BiGG, VMH, KEGG or MetaCyc, so a group may be only a fragment of its pathway.
Gene identifiers with a prefix, such as gvg:HMPREF0421_20841, appear to be sequence matches in KEGG and can belong to other species.

- Chloral hydrate + NADH + H+ <=> Trichloroethanol + H2O + NAD in the cytosol. Trichloroethanol:NAD+ oxidoreductase (EC 1.1.1.1), encoded by gvg:HMPREF0421_20841 or std:SPPN_10495 or mdx:BTO20_12475.
- 2,3-Epoxyaflatoxin B1 + GSH <=> Aflatoxin B1exo-8,9-epoxide-GSH in the cytosol. glutathione-S-transferase (EC 2.5.1.18), encoded by abs:AZOBR_p1130155.
- 2,2-Dichlorooxirane + GSH <=> 2-(S-Glutathionyl)acetyl chloride + Cl- + H+ in the cytosol. 1,1-Dichloroethylene-Epoxide:Glutathione S-(Chloroepoxyethyl)Transferase [2-(S-Glutathionyl)Acetyl-Chloride-Forming] (EC 2.5.1.18), encoded by abs:AZOBR_p1130155.
- TCE + GSH <=> DCVG + H+ + Cl- in the cytosol. Trichloroethene:Glutathione S-(1,2-Dichlorovinyl)Transferase (EC 2.5.1.18), encoded by abs:AZOBR_p1130155.
- GSH + 2-(S-Glutathionyl)acetyl chloride <=> 2-(S-Glutathionyl)acetyl glutathione + H+ + Cl- in the cytosol. 2-(S-Glutathionyl)Acetyl-Chloride:Glutathione 2-(S-Glutathionyl)Acetyltransferase (EC 2.5.1.18), encoded by abs:AZOBR_p1130155.
- Chloroacetyl chloride + GSH <=> S-(2-Chloroacetyl)glutathione + H+ + Cl- in the cytosol. Chloroacetyl-Chloride:Glutathione S-Chloroacetyltransferase (EC 2.5.1.18), encoded by abs:AZOBR_p1130155.
- 1-Nitronaphthalene-5,6-oxide + GSH <=> 1-Nitro-5-hydroxy-6-glutathionyl-5,6-dihydronaphthalene in the cytosol. 1-Nitro-5-Hydroxy-6-Glutathionyl-5,6-Dihydronaphthalene Glutathione-Lyase (Epoxide-Forming) (EC 2.5.1.18), encoded by abs:AZOBR_p1130155.
- 1-Nitronaphthalene-7,8-oxide + GSH <=> 1-Nitro-7-hydroxy-8-glutathionyl-7,8-dihydronaphthalene in the cytosol. 1-Nitro-7-Hydroxy-8-Glutathionyl-7,8-Dihydronaphthalene Glutathione-Lyase (Epoxide-Forming) (EC 2.5.1.18), encoded by abs:AZOBR_p1130155.
- Bromobenzene-2,3-oxide + GSH <=> 2,3-Dihydro-2-S-glutathionyl-3-hydroxy bromobenzene in the cytosol. 2,3-Dihydro-2-S-Glutathionyl-3-Hydroxy Bromobenzene Glutathione-Lyase (Epoxide-Forming) (EC 2.5.1.18), encoded by abs:AZOBR_p1130155.
- Benzo[a]pyrene-cis-7,8-dihydrodiol + GSH <=> 7,8-Dihydro-7-hydroxy-8-S-glutathionyl-benzo[a]pyrene + H2O in the cytosol. 7,8-dihydro-7-hydroxy-8-S-glutathionyl-benzo[a]pyrene hydrolase (EC 2.5.1.18), encoded by abs:AZOBR_p1130155.
- (1S,2R)-Naphthalene epoxide + GSH <=> (1S)-Hydroxy-(2S)-glutathionyl-1,2-dihydronaphthalene in the cytosol. (1S)-Hydroxy-(2S)-Glutathionyl-1,2-Dihydronaphthalene Glutathione-Lyase (Epoxide-Forming) (EC 2.5.1.18), encoded by abs:AZOBR_p1130155.
- 2,2-Dichloroacetaldehyde + GSH <=> S-(2,2-Dichloro-1-hydroxy)ethyl glutathione in the cytosol. S-(2,2-Dichloro-1-Hydroxy)Ethyl-Glutathione 2,2-Dichloroacetaldehyde-Lyase (Glutathione-Forming) (EC 2.5.1.18), encoded by abs:AZOBR_p1130155.
- Benzo[a]pyrene-4,5-oxide + GSH <=> 4,5-Dihydro-4-hydroxy-5-S-glutathionyl-benzo[a]pyrene in the cytosol. 4,5-Dihydro-4-Hydroxy-5-S-Glutathionyl-Benzo[A]Pyrene Glutathione-Lyase (Epoxide-Forming) (EC 2.5.1.18), encoded by abs:AZOBR_p1130155.
- 2-Bromoacetaldehyde + GSH <=> HBr + S-(Formylmethyl)glutathione + H+ in the cytosol. 2-Bromoacetaldehyde:Glutathione S-(Formylmethyl)Transferase (EC 2.5.1.18), encoded by abs:AZOBR_p1130155.
- 1,2-Dibromoethane + GSH <=> Glutathione episulfonium ion + H+ + 2 HBr in the cytosol. 1,2-Dibromoethane:Glutathione Ethylenetransferase (EC 2.5.1.18), encoded by abs:AZOBR_p1130155.
- GSH + (1S,2R)-Naphthalene epoxide <=> (1R)-Glutathionyl-(2R)-hydroxy-1,2-dihydronaphthalene in the cytosol. (1R)-Glutathionyl-(2R)-Hydroxy-1,2-Dihydronaphthalene Glutathione-Lyase (Epoxide-Forming) (EC 2.5.1.18), encoded by abs:AZOBR_p1130155.
- Bromobenzene-3,4-oxide + GSH <=> 3,4-Dihydro-3-hydroxy-4-S-glutathionyl bromobenzene in the cytosol. 3,4-Dihydro-3-Hydroxy-4-S-Glutathionyl Bromobenzene Glutathione-Lyase (Epoxide-Forming) (EC 2.5.1.18), encoded by abs:AZOBR_p1130155.
- GSH + 1-Nitronaphthalene-5,6-oxide <=> 1-Nitro-5-glutathionyl-6-hydroxy-5,6-dihydronaphthalene in the cytosol. 1-Nitro-5-Glutathionyl-6-Hydroxy-5,6-Dihydronaphthalene Glutathione-Lyase (Epoxide-Forming) (EC 2.5.1.18), encoded by abs:AZOBR_p1130155.
- (1R,2S)-Naphthalene epoxide + GSH <=> (1R)-Hydroxy-(2R)-glutathionyl-1,2-dihydronaphthalene in the cytosol. (1R)-Hydroxy-(2R)-Glutathionyl-1,2-Dihydronaphthalene Glutathione-Lyase (Epoxide-Forming) (EC 2.5.1.18), encoded by abs:AZOBR_p1130155.
- GSH + 1-Nitronaphthalene-7,8-oxide <=> 1-Nitro-7-glutathionyl-8-hydroxy-7,8-dihydronaphthalene in the cytosol. 1-Nitro-7-Glutathionyl-8-Hydroxy-7,8-Dihydronaphthalene Glutathione-Lyase (Epoxide-Forming) (EC 2.5.1.18), encoded by abs:AZOBR_p1130155.
- 1,2-Dihydronaphthalene-1,2-diol + NADP => 1,2-Naphthalenediol + NADPH + H+ in the cytosol. 1,2-Dihydronaphthalene-1,2-diol dehydrogenase (EC 1.3.1.20), encoded by pkb:B4V02_20495.

Subsystem: Metabolism of xenobiotics by cytochrome P450